Bacterial secretion system - Xanthomonas euvesicatoria pv. vesicatoria
KEGG pathway xcv03070
Organism: Xanthomonas euvesicatoria pv. vesicatoria (Prokaryotes > Bacteria > other Gammaproteobacteria > Xanthomonas)
Derived from the reference map by orthology, which does not show that the pathway is active here.
Class: Environmental Information Processing > Membrane transport

Gram-negative bacteria secrete a wide range of proteins whose functions include biogenesis of organelles, such as pilli and flagella, nutrient acquisition, virulence, and efflux of drugs and other toxins. Six distinct secretion systems have been shown to mediate protein export through the inner and outer membranes of Gram-negative bacteria. These pathways are highly conserved throughout the Gram-negative bacterial species. In Gram-positive bacteria, secreted proteins are commonly translocated across the single membrane by the Sec pathway or the two-arginine (Tat) pathway.

Genes:
raxC (XCV3591): outer membrane efflux protein RaxC [K12340]
hrcC (XCV0435): HrcC protein [K03219]
hrcJ (XCV0429): HrcJ protein [K03222]
hrcR (XCV0422): HrcR protein [K03226]
hrcS (XCV0421): HrcS protein [K03227]
hrcT (XCV0434): HrcT protein [K03228]
hrcU (XCV0426): HrcU protein [K03229]
hrcV (XCV0425): HrcV protein [K03230]
hrcN (XCV0432): HrcN protein [K03224; EC 7.4.2.8]
hrcQ (XCV0423): HrcQ protein [K03225]
hrcL (XCV0431): HrcL protein [K03223]
xpsD (XCV3658): type II secretory pathway component [K02453]
xcsD (XCV0756): type II secretory pathway protein D [K02453]
xcsC (XCV0755): type II secretion system protein C [K02452]
xpsF (XCV3667): type II secretory pathway component [K02455]
xcsF (XCV0758): type II secretion system protein F [K02455]
xpsG (XCV3666): type II secretory pathway pseudopilin [K02456]
xcsG (XCV0759): type II secretory pathway pseudopilin [K02456]
xpsH (XCV3665): general secretion pathway protein [K02457]
xcsH (XCV0760): type II secretion system protein H [K02457]
xpsI (XCV3664): type II secretory pathway pseudopilin [K02458]
xcsI (XCV0761): type II secretory pathway pseudopilin [K02458]
xpsJ (XCV3663): general secretion pathway protein J [K02459]
xcsJ (XCV0762): type II secretion system protein J [K02459]
xpsK (XCV3662): general secretion pathway protein K [K02460]
xcsK (XCV0763): type II secretion system protein K [K02460]
xpsL (XCV3661): general secretion pathway protein [K02461]
xcsL (XCV0764): type II secretion system protein L [K02461]
xpsM (XCV3660): general secretion pathway protein M [K02462]
xcsM (XCV0765): type II secretion system protein M [K02462]
XCV4312: type II secretory pathway ATPase [K02454; EC 7.4.2.8]
xpsE (XCV3668): type II secretory pathway ATPase [K02454; EC 7.4.2.8]
xcsE (XCV0757): type II secretory pathway ATPase [K02454; EC 7.4.2.8]
secD (XCV2693): preprotein translocase subunit SecD [K03072]
secF (XCV2692): preprotein translocase subunit SecF [K03074]
secE (XCV0985): preprotein translocase subunit SecE [K03073]
secG (XCV2854): preprotein translocase subunit SecG [K03075]
secY (XCV1019): preprotein translocase subunit SecY [K03076]
yajC (XCV2694): preprotein translocase subunit YajC [K03210]
yidC (XCV4485): preprotein translocase subunit YidC [K03217]
secA (XCV0839): preprotein translocase subunit SecA [K03070; EC 7.4.2.8]
ftsY (XCV2750): cell division protein FtsY [K03110]
secB (XCV0206): preprotein translocase subunit SecB [K03071]
ffh (XCV1338): Signal recognition particle protein [K03106; EC 3.6.5.4]
tatA (XCV4321): Sec-independent protein translocase TatA [K03116]
tatB (XCV4320): Sec-independent protein translocase TatB [K03117]
tatC (XCV4319): Sec-independent protein translocase TatC [K03118]
virB1 (XCVc0028): type IV secretion system protein VirB1 [K03194]
virB2 (XCVc0042): type IV secretion system protein VirB2 [K03197]
virB5 (XCVc0035): putative type IV secretion system protein VirB5 [K03200]
XCV3556: putative secreted protein [K03200]
virB9 (XCVc0031): type IV secretion system protein VirB9 [K03204]
virB9 (XCV2807): type IV secretion system protein VirB9 [K03204]
virB6 (XCV3390): type IV secretion system protein VirB6 [K03201]
virB6 (XCV3558): type IV secretion system protein VirB6 [K03201]
virB6 (XCVc0033): type IV secretion system protein VirB6 [K03201]
virB6 (XCV3561): type IV secretion system protein VirB6 [K03201]
virB6 (XCV3564): type IV secretion system protein VirB6 [K03201]
virB8 (XCVc0032): type IV secretion system protein VirB8 [K03203]
virB8 (XCV2808): type IV secretion system protein VirB8 [K03203]
virB10 (XCVc0030): type IV secretion system protein VirB10 [K03195]
virB4 (XCVc0041): type IV secretion system protein VirB4 [K03199; EC 7.4.2.8]
virB11 (XCVc0029): type IV secretion system protein VirB11 [K03196; EC 7.4.2.8]
virD4 (XCV2810): type IV secretion system protein VirD4 [K03205; EC 7.4.2.8]
XCV2133: conserved hypothetical protein [K11904]
XCV4217: conserved hypothetical protein [K11904]
XCV4241: conserved hypothetical protein [K11903]
XCV2122: conserved hypothetical protein [K11903]
XCV4209: putative membrane protein [K11891]
XCV2138: putative membrane protein [K11891]
XCV4210: putative membrane protein [K11892]
XCV2137: OmpA family membrane protein [K11892]
clpB (XCV4236): ClpB protein [K11907]
clpB1 (XCV2127): ATP-dependent Clp protease subunit [K11907]

Compounds on the reference map, across all species:
ATP
